Path2Models BMID000000140450: Fructose and mannose metabolism
Organism: Mycobacterium tuberculosis (strain KZN 1435 / MDR)
14 reactions and 23 genes.
The model assigns no subsystems; reactions are grouped by the KEGG pathway of their KEGG reaction, so a group may be only a fragment of its pathway. Arrows are two-way because the pipeline did not curate directions.

1. D-fructose-1,6-bisphosphate D-glyceraldehyde-3-phosphate-lyase (glycerone-phosphate-forming) (MNXR2184_i), EC 4.1.2.13
   D-fructofuranose 1,6-bisphosphate(4-) ⇌ D-glyceraldehyde 3-phosphate + glycerone phosphate  (intracellular)
   Genes: TBMG_00367 or MetaCyc_GH8E_378_MONOMER

2. D-glyceraldehyde-3-phosphate aldose-ketose-isomerase (MNXR5115_i), EC 5.3.1.1
   glycerone phosphate ⇌ D-glyceraldehyde 3-phosphate  (intracellular)
   Genes: TBMG_02544 or MetaCyc_GH8E_2629_MONOMER

3. D-Fructose 1-phosphate D-glyceraldehyde-3-phosphate-lyase (MNXR2185_i), EC 4.1.2.13
   D-glyceraldehyde + glycerone phosphate ⇌ D-fructofuranose 1-phosphate(2-)  (intracellular)
   Genes: TBMG_00367 or MetaCyc_GH8E_378_MONOMER

4. ATP:D-fructose-1-phosphate 6-phosphotransferase (MNXR2301_i), EC 2.7.1.56
   H(+) + D-fructofuranose 1,6-bisphosphate(4-) + ADP ⇌ ATP + D-fructofuranose 1-phosphate(2-)  (intracellular)
   Genes: MetaCyc_GH8E_2028_MONOMER

5. L-Fuculose-1-phosphate lactaldehyde-lyase (MNXR2194_i), EC 4.1.2.17
   (S)-lactaldehyde + glycerone phosphate ⇌ L-fuculose 1-phosphate(2-)  (intracellular)
   Genes: TBMG_00741 or MetaCyc_GH8E_764_MONOMER

6. ATP:D-fructose-6-phosphate 1-phosphotransferase (MNXR39694_i), EC 2.7.1.11
   H(+) + D-fructofuranose 1,6-bisphosphate(4-) + ADP ⇌ ATP + beta-D-fructofuranose 6-phosphate(2-)  (intracellular)
   Genes: TBMG_00960 or TBMG_01952 or TBMG_02885 or MetaCyc_GH8E_994_MONOMER or MetaCyc_GH8E_2028_MONOMER

7. D-Fructose-1,6-bisphosphate 1-phosphohydrolase (MNXR39683_i), EC 3.1.3.11
   H2O + D-fructofuranose 1,6-bisphosphate(4-) ⇌ beta-D-fructofuranose 6-phosphate(2-) + phosphate  (intracellular)
   Genes: TBMG_02885 or TBMG_00960 or TBMG_01952 or MetaCyc_GH8E_2983_MONOMER

8. D-mannose-6-phosphate aldose-ketose-isomerase (MNXR35641_i), EC 5.3.1.8
   beta-D-fructofuranose 6-phosphate(2-) ⇌ D-mannopyranose 6-phosphate(2-)  (intracellular)
   Genes: TBMG_03303 or MetaCyc_GH8E_3423_MONOMER

9. D-mannose 6-phosphate 1,6-phosphomutase (MNXR4351_i), EC 5.4.2.8
   alpha-D-mannose 1-phosphate(2-) ⇌ D-mannopyranose 6-phosphate(2-)  (intracellular)
   Genes: TBMG_03305 or TBMG_03356 or MetaCyc_GH8E_3425_MONOMER or MetaCyc_GH8E_3477_MONOMER

10. diphosphate:D-fructose-6-phosphate 1-phosphotransferase (MNXR39690_i), EC 2.7.1.90
   H(+) + D-fructofuranose 1,6-bisphosphate(4-) + phosphate ⇌ diphosphate(3-) + beta-D-fructofuranose 6-phosphate(2-)  (intracellular)
   Genes: TBMG_00960 or TBMG_01952 or TBMG_02885 or MetaCyc_GH8E_994_MONOMER

11. GTP:alpha-D-mannose-1-phosphate guanylyltransferase (MNXR3412_i), EC 2.7.7.13
   H(+) + GTP + alpha-D-mannose 1-phosphate(2-) ⇌ diphosphate(3-) + GDP-alpha-D-mannose  (intracellular)
   Genes: TBMG_03312

12. GDP-mannose 4,6-hydro-lyase (GDP-4-dehydro-6-deoxy-D-mannose-forming) (MNXR2783_i), EC 4.2.1.47
   H2O + GDP-4-dehydro-6-deoxy-alpha-D-mannose(2-) ⇌ GDP-alpha-D-mannose  (intracellular)
   Genes: TBMG_00113 or TBMG_02465 or MetaCyc_GH8E_2549_MONOMER

13. GDP:D-mannose-1-phosphate guanylyltransferase (MNXR55693_i), EC 2.7.7.22
   H(+) + GDP-alpha-D-mannose + phosphate ⇌ H(+) + GDP(2-) + alpha-D-mannose 1-phosphate(2-)  (intracellular)
   Genes: TBMG_03312

14. GDP-L-fucose:NADP+ 4-oxidoreductase (3,5-epimerizing) (MNXR2597_i), EC 1.1.1.271
   H(+) + GDP-4-dehydro-6-deoxy-alpha-D-mannose(2-) + NADPH ⇌ GDP-beta-L-fucose(2-) + NADP(+)  (intracellular)
   Genes: TBMG_02464

Genes: TBMG_00367, MetaCyc_GH8E_378_MONOMER, TBMG_02544, MetaCyc_GH8E_2629_MONOMER, TBMG_00960, TBMG_01952, TBMG_02885, MetaCyc_GH8E_994_MONOMER, MetaCyc_GH8E_2028_MONOMER, MetaCyc_GH8E_2983_MONOMER, TBMG_03303, MetaCyc_GH8E_3423_MONOMER, TBMG_03305, TBMG_03356, MetaCyc_GH8E_3425_MONOMER, MetaCyc_GH8E_3477_MONOMER, TBMG_02464, TBMG_00113, TBMG_02465, MetaCyc_GH8E_2549_MONOMER, TBMG_03312, TBMG_00741, MetaCyc_GH8E_764_MONOMER